Catabolism of salicylate esters (SalDE Operon activation) (SMP0646747)

Organism: Escherichia coli W
Category: Metabolite Pathway / Metabolic
Propagated by homology from SMP0290494

Description:
The salDE operon in Acinetobacter sp. strain ADP1 plays a critical role in the catabolism of ethyl salicylate, enabling the bacterium to utilize this aromatic ester as a carbon source. The operon is induced by the presence of ethyl salicylate through the action of the Arer protein, an aromatic-responsive transcriptional regulator. When ethyl salicylate is present in the environment, it binds to Arer, causing a conformational change that allows Arer to activate the transcription of the salDE operon. The operon encodes two key proteins: SalD, a transporter responsible for the uptake of ethyl salicylate into the cell, and SalE, an esterase that hydrolyzes ethyl salicylate into salicylate and ethanol. The salicylate produced by SalE serves as a critical inducer for the salAR operon, which encodes enzymes that further metabolize salicylate into catechol and ultimately feeding into the TCA cycle for energy production. Thus, the salDE operon acts as a crucial link between the transport and initial breakdown of ethyl salicylate and the activation of downstream metabolic pathways, enabling the bacterium to efficiently degrade and utilize this aromatic compound. The regulatory role of Arer ensures that the operon is expressed only when ethyl salicylate is available, optimizing the cell's metabolic response to environmental conditions.